2-Oxocarboxylic acid metabolism - Sediminicola sp. YIK13
KEGG pathway syi01210
Organism: Sediminicola sp. YIK13 (Prokaryotes > Bacteria > Bacteroidota > Sediminicola)
Genes are placed on KEGG's reference pathway by orthology. The organism may not use every step.
Class: Pathway map

## Valine/isoleucine biosynthesis, pyruvate => valine / 2-oxobutanoate => isoleucine (module M00019, complete in this genome)
1. Pyruvate => (S)-2-Acetolactate. (S)-2-Acetolactate + CO2 <=> 2 Pyruvate (R00226, EC 2.2.1.6). Catalysed by acetolactate synthase I/II/III large subunit: SB49_03450; acetolactate synthase I/III small subunit: SB49_03455.
2. (S)-2-Acetolactate <=> 3-Hydroxy-3-methyl-2-oxobutanoic acid (R05071, EC 1.1.1.86). Catalysed by ketol-acid reductoisomerase: SB49_03460.
3. 3-Hydroxy-3-methyl-2-oxobutanoic acid => (R)-2,3-Dihydroxy-3-methylbutanoate. (R)-2,3-Dihydroxy-3-methylbutanoate + NADP+ <=> 3-Hydroxy-3-methyl-2-oxobutanoic acid + NADPH + H+ (R04440, EC 1.1.1.86). Catalysed by ketol-acid reductoisomerase: SB49_03460.
* Alternative to steps 2-3: (S)-2-Acetolactate => (R)-2,3-Dihydroxy-3-methylbutanoate. (R)-2,3-Dihydroxy-3-methylbutanoate + NADP+ <=> (S)-2-Acetolactate + NADPH + H+ (R04439, EC 1.1.1.86). Catalysed by ketol-acid reductoisomerase: SB49_03460.
4. (R)-2,3-Dihydroxy-3-methylbutanoate => 3-Methyl-2-oxobutanoic acid. (R)-2,3-Dihydroxy-3-methylbutanoate <=> 3-Methyl-2-oxobutanoic acid + H2O (R04441, EC 4.2.1.9). Catalysed by dihydroxy-acid dehydratase: SB49_03445.
5. 3-Methyl-2-oxobutanoic acid <=> L-Valine. L-Valine + 2-Oxoglutarate <=> 3-Methyl-2-oxobutanoic acid + L-Glutamate (R01214, EC 2.6.1.42). Catalysed by branched-chain amino acid aminotransferase: SB49_02695, SB49_07360.
6. New starting compound: 2-Oxobutanoate => (S)-2-Aceto-2-hydroxybutanoate. Pyruvate + 2-Oxobutanoate <=> (S)-2-Aceto-2-hydroxybutanoate + CO2 (R08648, EC 2.2.1.6). Catalysed by acetolactate synthase I/II/III large subunit: SB49_03450; acetolactate synthase I/III small subunit: SB49_03455.
7. (S)-2-Aceto-2-hydroxybutanoate <=> (R)-3-Hydroxy-3-methyl-2-oxopentanoate (R05069, EC 1.1.1.86). Catalysed by ketol-acid reductoisomerase: SB49_03460.
8. (R)-3-Hydroxy-3-methyl-2-oxopentanoate => (R)-2,3-Dihydroxy-3-methylpentanoate. (R)-2,3-Dihydroxy-3-methylpentanoate + NADP+ <=> (R)-3-Hydroxy-3-methyl-2-oxopentanoate + NADPH + H+ (R05068, EC 1.1.1.86). Catalysed by ketol-acid reductoisomerase: SB49_03460.
9. (R)-2,3-Dihydroxy-3-methylpentanoate => (S)-3-Methyl-2-oxopentanoic acid. (R)-2,3-Dihydroxy-3-methylpentanoate <=> (S)-3-Methyl-2-oxopentanoic acid + H2O (R05070, EC 4.2.1.9). Catalysed by dihydroxy-acid dehydratase: SB49_03445.
10. (S)-3-Methyl-2-oxopentanoic acid <=> L-Isoleucine. L-Isoleucine + 2-Oxoglutarate <=> (S)-3-Methyl-2-oxopentanoic acid + L-Glutamate (R02199, EC 2.6.1.42). Catalysed by branched-chain amino acid aminotransferase: SB49_02695, SB49_07360.

## Citrate cycle, first carbon oxidation, oxaloacetate => 2-oxoglutarate (module M00010, complete in this genome)
1. Oxaloacetate + Acetyl-CoA => Citrate. Citrate + CoA <=> Acetyl-CoA + H2O + Oxaloacetate (R00351, EC 2.3.3.1). Catalysed by citrate synthase: gltA (SB49_08645).
2. Citrate => Isocitrate. Citrate <=> cis-Aconitate + H2O (R01325, EC 4.2.1.3). Catalysed by aconitate hydratase: SB49_01425. Then: Isocitrate <=> cis-Aconitate + H2O (R01900, EC 4.2.1.3). Catalysed by aconitate hydratase: SB49_01425. Alternatively: Citrate <=> Isocitrate (R01324, EC 4.2.1.3). Catalysed by aconitate hydratase: SB49_01425.
3. Isocitrate => 2-Oxoglutarate. Isocitrate + NADP+ <=> Oxalosuccinate + NADPH + H+ (R01899, EC 1.1.1.42). Catalysed by isocitrate dehydrogenase: SB49_05510. Then: Oxalosuccinate <=> 2-Oxoglutarate + CO2 (R00268, EC 1.1.1.42). Catalysed by isocitrate dehydrogenase: SB49_05510. Alternatively: Isocitrate + NADP+ <=> 2-Oxoglutarate + CO2 + NADPH + H+ (R00267, EC 1.1.1.42). Catalysed by isocitrate dehydrogenase: SB49_05510.

## Isoleucine biosynthesis, pyruvate => 2-oxobutanoate (module M00535, complete in this genome)
1. Pyruvate => (R)-2-Methylmalate. Acetyl-CoA + Pyruvate + H2O <=> (R)-2-Methylmalate + CoA (R07399, EC 2.3.3.21). Catalysed by (R)-citramalate synthase: SB49_03490.
2. (R)-2-Methylmalate => 2-Methylmaleate. (R)-2-Methylmalate <=> 2-Methylmaleate + H2O (R03896, EC 4.2.1.35). Catalysed by 3-isopropylmalate/(R)-2-methylmalate dehydratase large subunit: SB49_03500; 3-isopropylmalate/(R)-2-methylmalate dehydratase small subunit: SB49_03495.
3. 2-Methylmaleate => D-erythro-3-Methylmalate. 2-Methylmaleate + H2O <=> D-erythro-3-Methylmalate (R03898, EC 4.2.1.35). Catalysed by 3-isopropylmalate/(R)-2-methylmalate dehydratase large subunit: SB49_03500; 3-isopropylmalate/(R)-2-methylmalate dehydratase small subunit: SB49_03495.
4. D-erythro-3-Methylmalate => 2-Oxobutanoate. 2-Oxobutanoate + CO2 + NADH + H+ <=> D-erythro-3-Methylmalate + NAD+ (R00994, EC 1.1.1.85). Catalysed by 3-isopropylmalate dehydrogenase: SB49_03485, SB49_05140.

## Ornithine biosynthesis, glutamate => ornithine (module M00028, partly present)
1. L-Glutamate => N-Acetyl-L-glutamate. Reaction R00259. No gene is listed for this step.
2. N-Acetyl-L-glutamate => N-Acetyl-L-glutamate 5-phosphate. ATP + N-Acetyl-L-glutamate <=> ADP + N-Acetyl-L-glutamate 5-phosphate (R02649, EC 2.7.2.8). Catalysed by acetylglutamate kinase: SB49_09875.
3. N-Acetyl-L-glutamate 5-phosphate => N-Acetyl-L-glutamate 5-semialdehyde. N-Acetyl-L-glutamate 5-semialdehyde + Orthophosphate + NADP+ <=> N-Acetyl-L-glutamate 5-phosphate + NADPH + H+ (R03443, EC 1.2.1.38). Catalysed by N-acetyl-gamma-glutamyl-phosphate reductase: SB49_09850.
4. N-Acetyl-L-glutamate 5-semialdehyde => N-Acetylornithine. N-Acetylornithine + 2-Oxoglutarate <=> N-Acetyl-L-glutamate 5-semialdehyde + L-Glutamate (R02283, EC 2.6.1.11). Catalysed by acetylornithine/N-succinyldiaminopimelate aminotransferase: SB49_06705, SB49_09860.
5. N-Acetylornithine => L-Ornithine. N-Acetylornithine + H2O <=> Acetate + L-Ornithine (R00669, EC 3.5.1.16). Catalysed by acetylornithine deacetylase: SB49_09880.

## Leucine biosynthesis, 2-oxoisovalerate => 2-oxoisocaproate (module M00432, partly present)
1. 3-Methyl-2-oxobutanoic acid + Acetyl-CoA => alpha-Isopropylmalate. Reaction R01213. No gene is listed for this step.
2. alpha-Isopropylmalate => (2R,3S)-3-Isopropylmalate. alpha-Isopropylmalate <=> 2-Isopropylmaleate + H2O (R03968, EC 4.2.1.33). Catalysed by 3-isopropylmalate/(R)-2-methylmalate dehydratase large subunit: SB49_03500; 3-isopropylmalate/(R)-2-methylmalate dehydratase small subunit: SB49_03495. Then: (2R,3S)-3-Isopropylmalate <=> 2-Isopropylmaleate + H2O (R04001, EC 4.2.1.33). Catalysed by 3-isopropylmalate/(R)-2-methylmalate dehydratase large subunit: SB49_03500; 3-isopropylmalate/(R)-2-methylmalate dehydratase small subunit: SB49_03495.
3. (2R,3S)-3-Isopropylmalate => 4-Methyl-2-oxopentanoate. (2R,3S)-3-Isopropylmalate + NAD+ <=> (2S)-2-Isopropyl-3-oxosuccinate + NADH + H+ (R04426, EC 1.1.1.85). Catalysed by 3-isopropylmalate dehydrogenase: SB49_03485, SB49_05140. Then: 4-Methyl-2-oxopentanoate + CO2 <=> (2S)-2-Isopropyl-3-oxosuccinate (R01652). Non-enzymatic.

## Further reactions
* L-Aspartate => 4-Phospho-L-aspartate. ATP + L-Aspartate <=> ADP + 4-Phospho-L-aspartate (R00480, EC 2.7.2.4). Catalysed by aspartate kinase: SB49_10435.
* 4-Phospho-L-aspartate => L-Aspartate 4-semialdehyde. L-Aspartate 4-semialdehyde + Orthophosphate + NADP+ <=> 4-Phospho-L-aspartate + NADPH + H+ (R02291, EC 1.2.1.11). Catalysed by aspartate-semialdehyde dehydrogenase: SB49_12530.
* Links 2-Oxoglutarate + L-Phenylalanine and L-Glutamate + Phenylpyruvate. L-Phenylalanine + 2-Oxoglutarate <=> Phenylpyruvate + L-Glutamate (R00694, EC 2.6.1.1). Catalysed by aspartate aminotransferase: SB49_00395, SB49_00650, SB49_01785.
* Links 2-Oxoglutarate + L-Tyrosine and L-Glutamate + 3-(4-Hydroxyphenyl)pyruvate. L-Tyrosine + 2-Oxoglutarate <=> 3-(4-Hydroxyphenyl)pyruvate + L-Glutamate (R00734, EC 2.6.1.1). Catalysed by aspartate aminotransferase: SB49_00395, SB49_00650, SB49_01785.
* 2-Oxoglutarate => Succinyl-CoA. 2-Oxoglutarate + CoA + NAD+ <=> Succinyl-CoA + CO2 + NADH + H+ (R08549, EC 1.2.1.105). Catalysed by 2-oxoglutarate dehydrogenase E1 component: SB49_14465; dihydrolipoyl dehydrogenase: SB49_01850, SB49_03345; 2-oxoglutarate dehydrogenase E2 component (dihydrolipoamide succinyltransferase): SB49_01185, SB49_14470.
* 2-Oxoadipate => Glutaryl-CoA. 2-Oxoadipate + CoA + NAD+ <=> Glutaryl-CoA + CO2 + NADH + H+ (R01933, EC 1.2.1.-). Catalysed by dihydrolipoyl dehydrogenase: SB49_01850, SB49_03345; 2-oxoglutarate dehydrogenase E2 component (dihydrolipoamide succinyltransferase): SB49_01185, SB49_14470.
* Pyruvate => Acetyl-CoA. Pyruvate + CoA + NAD+ <=> Acetyl-CoA + CO2 + NADH + H+ (R00209, EC 1.2.1.104). Catalysed by pyruvate dehydrogenase E1 component subunit alpha: SB49_09035; pyruvate dehydrogenase E1 component subunit beta: SB49_15150; dihydrolipoyl dehydrogenase: SB49_01850, SB49_03345; pyruvate dehydrogenase E2 component (dihydrolipoyllysine-residue acetyltransferase): SB49_09030.
* 3-Methyl-2-oxobutanoic acid => 2-Methylpropanoyl-CoA. 3-Methyl-2-oxobutanoic acid + CoA + NAD+ <=> 2-Methylpropanoyl-CoA + CO2 + NADH + H+ (R01210, EC 1.2.1.25). Catalysed by dihydrolipoyl dehydrogenase: SB49_01850, SB49_03345; 2-oxoisovalerate dehydrogenase E1 component: SB49_03740.
* 2-Oxobutanoate <=> (S)-2-Aminobutanoate. (S)-2-Aminobutanoate + 2-Oxoglutarate <=> 2-Oxobutanoate + L-Glutamate (R10991, EC 2.6.1.42). Catalysed by branched-chain amino acid aminotransferase: SB49_02695, SB49_07360.
* (S)-3-Methyl-2-oxopentanoic acid => (S)-2-Methylbutanoyl-CoA. (S)-3-Methyl-2-oxopentanoic acid + CoA + NAD+ <=> (S)-2-Methylbutanoyl-CoA + CO2 + NADH + H+ (R03171, EC 1.2.1.25). Catalysed by dihydrolipoyl dehydrogenase: SB49_01850, SB49_03345; 2-oxoisovalerate dehydrogenase E1 component: SB49_03740.
* Oxaloacetate <=> L-Aspartate. L-Aspartate + 2-Oxoglutarate <=> Oxaloacetate + L-Glutamate (R00355, EC 2.6.1.1). Catalysed by aspartate aminotransferase: SB49_00395, SB49_00650, SB49_01785.
* alpha-Isopropylmalate => (2R,3S)-3-Isopropylmalate. (2R,3S)-3-Isopropylmalate <=> alpha-Isopropylmalate (R10170, EC 4.2.1.33). Catalysed by 3-isopropylmalate/(R)-2-methylmalate dehydratase large subunit: SB49_03500; 3-isopropylmalate/(R)-2-methylmalate dehydratase small subunit: SB49_03495.
* (2R,3S)-3-Isopropylmalate => 4-Methyl-2-oxopentanoate. (2R,3S)-3-Isopropylmalate + NAD+ <=> 4-Methyl-2-oxopentanoate + CO2 + NADH + H+ (R10052, EC 1.1.1.85). Catalysed by 3-isopropylmalate dehydrogenase: SB49_03485, SB49_05140.
* 4-Methyl-2-oxopentanoate <=> L-Leucine. L-Leucine + 2-Oxoglutarate <=> 4-Methyl-2-oxopentanoate + L-Glutamate (R01090, EC 2.6.1.42). Catalysed by branched-chain amino acid aminotransferase: SB49_02695, SB49_07360.
* 4-Methyl-2-oxopentanoate => 3-Methylbutanoyl-CoA. 4-Methyl-2-oxopentanoate + CoA + NAD+ <=> 3-Methylbutanoyl-CoA + CO2 + NADH + H+ (R01651, EC 1.2.1.25). Catalysed by dihydrolipoyl dehydrogenase: SB49_01850, SB49_03345; 2-oxoisovalerate dehydrogenase E1 component: SB49_03740.
* 2-(2'-Methylthio)ethylmalic acid <=> 3-(2'-Methylthio)ethylmalic acid (R08620, EC 4.2.1.170). Catalysed by 3-isopropylmalate/(R)-2-methylmalate dehydratase large subunit: SB49_03500.
* Links 2-Oxo-5-methylthiopentanoic acid and Homomethionine. 2-Oxo-5-methylthiopentanoic acid + L-Amino acid <=> Homomethionine + 2-Oxo acid (R08622, EC 2.6.1.-). Catalysed by branched-chain amino acid aminotransferase: SB49_02695, SB49_07360.
* 2-(3'-Methylthio)propylmalic acid <=> 3-(3'-Methylthio)propylmalic acid (R08624, EC 4.2.1.170). Catalysed by 3-isopropylmalate/(R)-2-methylmalate dehydratase large subunit: SB49_03500.
* Links 2-Oxo-6-methylthiohexanoic acid and Dihomomethionine. 2-Oxo-6-methylthiohexanoic acid + L-Amino acid <=> Dihomomethionine + 2-Oxo acid (R08626, EC 2.6.1.-). Catalysed by branched-chain amino acid aminotransferase: SB49_02695, SB49_07360.
* 2-(4'-Methylthio)butylmalic acid <=> 3-(4'-Methylthio)butylmalic acid (R08628, EC 4.2.1.170). Catalysed by 3-isopropylmalate/(R)-2-methylmalate dehydratase large subunit: SB49_03500.
* 2-(5'-Methylthio)pentylmalic acid <=> 3-(5'-Methylthio)pentylmalic acid (R08634, EC 4.2.1.170). Catalysed by 3-isopropylmalate/(R)-2-methylmalate dehydratase large subunit: SB49_03500.
* 2-(6'-Methylthio)hexylmalic acid <=> 3-(6'-Methylthio)hexylmalic acid (R08641, EC 4.2.1.170). Catalysed by 3-isopropylmalate/(R)-2-methylmalate dehydratase large subunit: SB49_03500.
* 2-(7'-Methylthio)heptylmalic acid <=> 3-(7'-Methylthio)heptylmalic acid (R08645, EC 4.2.1.170). Catalysed by 3-isopropylmalate/(R)-2-methylmalate dehydratase large subunit: SB49_03500.

## Modules complete in this genome
* Valine/isoleucine biosynthesis, pyruvate => valine / 2-oxobutanoate => isoleucine (M00019)
* Citrate cycle, first carbon oxidation, oxaloacetate => 2-oxoglutarate (M00010)
* Citrate cycle, second carbon oxidation, 2-oxoglutarate => oxaloacetate (M00011)
* Isoleucine biosynthesis, pyruvate => 2-oxobutanoate (M00535)
* Pyruvate oxidation, pyruvate => acetyl-CoA (M00307)
